1163740.3 (emmamglass/PATHGENN): Valine, leucine and isoleucine biosynthesis
Organism: Helicobacter pylori Shi112
5 reactions and 1 gene.
The model file names no subsystems; reactions are grouped by the subsystem or pathway that their identifiers have in BiGG, VMH, KEGG or MetaCyc, so a group may be only a fragment of its pathway.
Identifiers like hhp:HPSH112_01950 are KEGG genes, often of other species, which seem to stand in for this genome's matching genes.

1. (R)-2,3-Dihydroxy-3-methylbutanoate:NADP+ oxidoreductase (isomerizing) (rxn35351_c), EC 1.1.1.86
   (2S)-2-hydroxy-2-methyl-3-oxobutanoate + NADPH + H+ ⇌ (2R)-2,3-dihydroxy-3-methylbutanoate + NADP  (cytosol)
   Genes: hhp:HPSH112_01950

2. (S)-2-Acetolactate methylmutase (rxn32500_c), EC 1.1.1.86, 5.4.99.3
   (2S)-2-hydroxy-2-methyl-3-oxobutanoate ⇌ 2-Oxo-3-hydroxyisovalerate  (cytosol)
   Genes: hhp:HPSH112_01950

3. (R)-2,3-Dihydroxy-3-methylbutanoate:NADP+ oxidoreductase (rxn31783_c), EC 1.1.1.86
   NADP + 2,3-Dihydroxy-isovalerate ⇌ NADPH + H+ + 2-Oxo-3-hydroxyisovalerate  (cytosol)
   Genes: hhp:HPSH112_01950

4. (S)-2-Aceto-2-hydroxybutanoate:NADP+ oxidoreductase (isomerizing) (rxn32798_c), EC 1.1.1.86, 5.4.99.3
   2-Aceto-2-hydroxybutanoate ⇌ (R)-3-Hydroxy-3-methyl-2-oxopentanoate  (cytosol)
   Genes: hhp:HPSH112_01950

5. (R)-2,3-Dihydroxy-3-methylpentanoate:NADP+ oxidoreductase (rxn31982_c), EC 1.1.1.86
   2,3-Dihydroxy-3-methylvalerate + NADP ⇌ NADPH + H+ + (R)-3-Hydroxy-3-methyl-2-oxopentanoate  (cytosol)
   Genes: hhp:HPSH112_01950